One subsystem of KBase model GCF_000242895.2, a genome-scale metabolic model of Bacillus sp. 1NLA3E: 3 reactions and 8 genes.
The model file names no subsystems; reactions are grouped by the subsystem or pathway that their identifiers have in BiGG, VMH, KEGG or MetaCyc, so a group may be only a fragment of its pathway.

1. ATP:D-fructose-6-phosphate 1-phosphotransferase, EC 2.7.1.11
   ATP + D-fructose-6-phosphate <=> ADP + H+ + D-fructose-1,6-bisphosphate  (cytosol)
   Genes: B1NLA3E_RS17805 and B1NLA3E_RS22225 and B1NLA3E_RS01680 and B1NLA3E_RS07740 and B1NLA3E_RS19175
   KEGG R00756

2. D-Fructose-1,6-bisphosphate 1-phosphohydrolase, EC 3.1.3.11
   H2O + D-fructose-1,6-bisphosphate => Phosphate + D-fructose-6-phosphate  (cytosol)
   Genes: B1NLA3E_RS22395
   KEGG R00762

3. D-fructose-1,6-bisphosphate D-glyceraldehyde-3-phosphate-lyase (glycerone-phosphate-forming), EC 4.1.2.13
   D-fructose-1,6-bisphosphate <=> Glycerone-phosphate + Glyceraldehyde3-phosphate  (cytosol)
   Genes: B1NLA3E_RS22410 and B1NLA3E_RS22205
   KEGG R01068

Subsystem: Methane metabolism